One subsystem of Achromobacter xylosoxidans GCA_001275845.1 (cristalzucsd/Achromobacter_xylosoxidans), a genome-scale metabolic model of Achromobacter xylosoxidans: 19 reactions and 23 genes.
The model file names no subsystems; reactions are grouped by the subsystem or pathway that their identifiers have in BiGG, VMH, KEGG or MetaCyc, so a group may be only a fragment of its pathway.

1. Succinyl-diaminopimelate desuccinylase, EC 3.5.1.18
   N-Succinyl-LL-2,6-diaminoheptanedioate + H2O => LL-2,6-Diaminoheptanedioate + Succinate  (cytoplasm)
   Genes: G_KOQ24453__46__1 [KOQ24453.1]
   Rhea 22611, 22608; KEGG R02734; MetaNetX MNXR104300

2. Diaminopimelate epimerase, EC 5.1.1.7
   LL-2,6-Diaminoheptanedioate <=> Meso-2,6-Diaminoheptanedioate  (cytoplasm)
   Genes: G_KOQ23054__46__1 [KOQ23054.1]
   Rhea 15396, 15395; KEGG R02735; MetaNetX MNXR97143

3. Diaminopimelate decarboxylase, EC 4.1.1.20
   H+ + Meso-2,6-Diaminoheptanedioate => L-Lysine + CO2  (cytoplasm)
   Genes: G_KOQ23094__46__1 [KOQ23094.1] or G_KOQ31447__46__1 [KOQ31447.1]
   Rhea 15101, 15104; KEGG R00451; MetaNetX MNXR97141

4. Lysine decarboxylase, EC 4.1.1.18
   H+ + L-Lysine => 1,5-Diaminopentane + CO2  (cytoplasm)
   Genes: G_KOQ30330__46__1 [KOQ30330.1]
   Rhea 22353, 22354; KEGG R00462; MetaNetX MNXR101256

5. Lysine 2,3-aminomutase, EC 5.4.3.2
   L-Lysine <=> (3S)-3,6-Diaminohexanoate  (cytoplasm)
   Genes: G_KOQ26297__46__1 [KOQ26297.1]
   Rhea 19177, 19180; KEGG R00461; MetaNetX MNXR101254

6. Homoserine kinase, EC 2.7.1.39
   L-Homoserine + ATP => H+ + ADP + O-Phospho-L-homoserine  (cytoplasm)
   Genes: G_KOQ24901__46__1 [KOQ24901.1]
   Rhea 13985, 13987; KEGG R01771; MetaNetX MNXR100737

7. Threonine synthase, EC 4.2.3.1
   H2O + O-Phospho-L-homoserine => L-Threonine + Phosphate  (cytoplasm)
   Genes: G_KOQ20631__46__1 [KOQ20631.1]
   Rhea 10842, 10841; KEGG R01466; MetaNetX MNXR104846

8. Threonine aldolase, EC 4.1.2.5, 4.1.2.48
   L-Threonine => Glycine + Acetaldehyde  (cytoplasm)
   Genes: G_KOQ27976__46__1 [KOQ27976.1] or G_KOQ25515__46__1 [KOQ25515.1] or G_KOQ26225__46__1 [KOQ26225.1]
   Rhea 19625, 19626; KEGG R00751; MetaNetX MNXR104833

9. Aspartate kinase, EC 2.7.2.4
   L-Aspartate + ATP <=> ADP + 4-Phospho-L-aspartate  (cytoplasm)
   Genes: G_KOQ23908__46__1 [KOQ23908.1]
   Rhea 23779, 23777; KEGG R00480; MetaNetX MNXR96085

10. Aspartate-semialdehyde dehydrogenase, EC 1.2.1.11
   L-Aspartate 4-semialdehyde + Phosphate + Nicotinamide adenine dinucleotide phosphate <=> H+ + Nicotinamide adenine dinucleotide phosphate - reduced + 4-Phospho-L-aspartate  (cytoplasm)
   Genes: G_KOQ22242__46__1 [KOQ22242.1]
   Rhea 24285, 24284; KEGG R02291; MetaNetX MNXR96039

11. Homoserine dehydrogenase (NADPH), EC 1.1.1.3
   L-Homoserine + Nicotinamide adenine dinucleotide phosphate <=> H+ + L-Aspartate 4-semialdehyde + Nicotinamide adenine dinucleotide phosphate - reduced  (cytoplasm)
   Genes: G_KOQ20638__46__1 [KOQ20638.1] or G_KOQ23739__46__1 [KOQ23739.1]
   Rhea 15761, 15764; KEGG R01775; MetaNetX MNXR100734

12. Dihydrodipicolinate synthase
   L-Aspartate 4-semialdehyde + Pyruvate => H+ + 2 H2O + 2,3-Dihydrodipicolinate  (cytoplasm)
   Genes: G_KOQ29683__46__1 [KOQ29683.1]
   Rhea 14846, 14848; MetaNetX MNXR125801

13. Dihydrodipicolinate reductase (NADPH), EC 1.3.1.26
   H+ + Nicotinamide adenine dinucleotide phosphate - reduced + 2,3-Dihydrodipicolinate => Nicotinamide adenine dinucleotide phosphate + 2,3,4,5-Tetrahydrodipicolinate  (cytoplasm)
   Genes: G_KOQ22903__46__1 [KOQ22903.1]
   MetaNetX MNXR134418

14. Tetrahydrodipicolinate succinylase, EC 2.3.1.117
   H2O + 2,3,4,5-Tetrahydrodipicolinate + Succinyl-CoA => N-Succinyl-2-L-amino-6-oxoheptanedioate + Coenzyme A  (cytoplasm)
   Genes: G_KOQ25511__46__1 [KOQ25511.1] or G_KOQ24447__46__1 [KOQ24447.1]
   Rhea 17325, 17327; KEGG R04365; MetaNetX MNXR104806

15. Succinyldiaminopimelate transaminase, EC 2.6.1.17
   2-Oxoglutarate + N-Succinyl-LL-2,6-diaminoheptanedioate <=> L-Glutamate + N-Succinyl-2-L-amino-6-oxoheptanedioate  (cytoplasm)
   Genes: G_KOQ24448__46__1 [KOQ24448.1]
   Rhea 11960, 11961; KEGG R04475; MetaNetX MNXR104301

16. L-allo-Threonine Aldolase
   L-Allo-threonine => Glycine + Acetaldehyde  (cytoplasm)
   Genes: G_KOQ31676__46__1 [KOQ31676.1] or G_KOQ26225__46__1 [KOQ26225.1]

17. L-allo-threonine dehydrogenase, EC 1.1.1.381
   Nicotinamide adenine dinucleotide phosphate + L-Allo-threonine <=> H+ + L-2-Amino-3-oxobutanoate + Nicotinamide adenine dinucleotide phosphate - reduced  (cytoplasm)
   Genes: G_KOQ25513__46__1 [KOQ25513.1]
   Rhea 30057, 30058; KEGG R10851; MetaNetX MNXR96121

18. L-2-amino-3-oxobutanoate decarboxylation (spontaneous), EC 1.1.1.381
   H+ + L-2-Amino-3-oxobutanoate => Aminoacetone + CO2  (cytoplasm)
   Genes: none (spontaneous)
   Rhea 25654, 25655; KEGG R03758; MetaNetX MNXR95851

19. Aminopropanol dehydrogenase reversible, EC 2.3.1.37, 1.1.1.75
   H+ + Aminoacetone + Nicotinamide adenine dinucleotide - reduced <=> Nicotinamide adenine dinucleotide + 1-Aminopropan-2-ol  (cytoplasm)
   Genes: G_KOQ31306__46__1 [KOQ31306.1]
   Rhea 16520, 16519; KEGG R03759; MetaNetX MNXR95894

Subsystem: Threonine and Lysine Metabolism